One subsystem of Clostridium_15 (cgj-tang/MAMBO_MCMC_run), a genome-scale metabolic model of an organism or community that the file does not name: 12 reactions and 12 genes.
The model file names no subsystems; reactions are grouped by the subsystem or pathway that their identifiers have in BiGG, VMH, KEGG or MetaCyc, so a group may be only a fragment of its pathway.

1. 2-Deoxy-D-ribose 1-phosphate 1,5-phosphomutase, EC 5.4.2.7
   deoxyribose-1-phosphate ⇌ deoxyribose-5-phosphate  (cytosol_0)
   Genes: kb|g.376.peg.711

2. Deoxyribokinase, EC 2.7.1.15
   ADP + deoxyribose-5-phosphate ⇌ ATP + Thyminose  (cytosol_0)
   Genes: (kb|g.376.peg.2191) or (kb|g.376.peg.1333)

3. 2-Deoxy-D-ribose-5-phosphate acetaldehyde-lyase, EC 4.1.2.4
   deoxyribose-5-phosphate ⇌ Acetaldehyde + Glyceraldehyde3-phosphate  (cytosol_0)
   Genes: kb|g.376.peg.1854

4. Sedoheptulose-7-phosphate:D-glyceraldehyde-3-phosphate, EC 2.2.1.1
   Glyceraldehyde3-phosphate + Sedoheptulose7-phosphate ⇌ ribose-5-phosphate + D-Xylulose5-phosphate  (cytosol_0)
   Genes: kb|g.376.peg.249

5. ATP:D-ribose 5-phosphotransferase, EC 2.7.1.15
   ATP + D-Ribose ⇌ ADP + ribose-5-phosphate  (cytosol_0)
   Genes: (kb|g.376.peg.2191) or (kb|g.376.peg.1333)

6. ATP:D-ribose-5-phosphate pyrophosphotransferase, EC 2.7.6.1
   ATP + ribose-5-phosphate ⇌ AMP + PRPP  (cytosol_0)
   Genes: kb|g.376.peg.980

7. D-Ribose-5-phosphate ketol-isomerase, EC 5.3.1.6
   ribose-5-phosphate ⇌ D-Ribulose5-phosphate  (cytosol_0)
   Genes: kb|g.376.peg.1974

8. D-Ribulose-5-phosphate 3-epimerase, EC 5.1.3.1
   D-Ribulose5-phosphate ⇌ D-Xylulose5-phosphate  (cytosol_0)
   Genes: kb|g.376.peg.125

9. D-Ribose 1,5-phosphomutase, EC 5.4.2.2, 5.4.2.7
   Ribose 1-phosphate ⇌ ribose-5-phosphate  (cytosol_0)
   Genes: kb|g.376.peg.711

10. Sedoheptulose-7-phosphate:D-glyceraldehyde-3-phosphate, EC 2.2.1.2
   Glyceraldehyde3-phosphate + Sedoheptulose7-phosphate ⇌ D-fructose-6-phosphate + D-Erythrose4-phosphate  (cytosol_0)
   Genes: (kb|g.376.peg.1726) or (kb|g.376.peg.1847)

11. beta-D-Glucose-6-phosphate:NADP+ 1-oxoreductase, EC 1.1.1.49
   NADP + beta-D-Glucose 6-phosphate ⇌ NADPH + H+ + 6-phospho-D-glucono-1-5-lactone  (cytosol_0)
   Genes: kb|g.376.peg.1309

12. 6-Phospho-D-gluconate:NADP+ 2-oxidoreductase (decarboxylating), EC 1.1.1.351, 1.1.1.44
   NADP + 6-Phospho-D-gluconate → NADPH + CO2 + D-Ribulose5-phosphate  (cytosol_0)
   Genes: kb|g.376.peg.1050

Subsystem: Pentose phosphate pathway